One subsystem of Lactobacillus murinus strain UBA3411 (Tjmoutinho/Lactobacillus), a genome-scale metabolic model of Ligilactobacillus murinus: 96 reactions and 82 genes.
The model file names no subsystems; reactions are grouped by the subsystem or pathway that their identifiers have in BiGG, VMH, KEGG or MetaCyc, so a group may be only a fragment of its pathway.

- Urea [extracellular] ⇌ Urea [cytosol]. Urea transport via facilitate diffusion, encoded by 1622_._17_._peg_._584.
- 2 H+ [cytosol] + H2 [cytosol] + Ubiquinone-8 [cytosol] → 2 H+ [extracellular] + Ubiquinol-8 [cytosol]. hydrogenase (ubiquinone-8: 2 protons) (EC 1.18.99.1), encoded by 1622_._17_._peg_._559.
- H2O [cytosol] + ATP [cytosol] + L-methionine R-oxide [extracellular] → ADP [cytosol] + Phosphate [cytosol] + H+ [cytosol] + L-methionine R-oxide [cytosol]. L-methionine R-oxide transport via ABC system, encoded by 1622_._17_._peg_._414 and 1622_._17_._peg_._415.
- H2O [cytosol] + ATP [cytosol] + Pb [cytosol] → ADP [cytosol] + Phosphate [cytosol] + H+ [cytosol] + Pb [extracellular]. Lead (Pb+2) ABC transporter, encoded by 1622_._17_._peg_._112 or 1622_._17_._peg_._280 or 1622_._17_._peg_._438.
- Glycine [extracellular] + H+ [extracellular] ⇌ Glycine [cytosol] + H+ [cytosol]. glycine transport in/out via proton symport (EC 2.A.3.1.-), encoded by 1622_._17_._peg_._595 or 1622_._17_._peg_._794.
- H2O [cytosol] + ATP [cytosol] + L-alanylglycine [extracellular] → ADP [cytosol] + Phosphate [cytosol] + H+ [cytosol] + L-alanylglycine [cytosol]. oligopeptide-transporting ATPase (EC 3.6.3.23, 3.A.1.5.-), encoded by (1622_._17_._peg_._1296 or 1622_._17_._peg_._482 or 1622_._17_._peg_._634) or (1622_._17_._peg_._1298 or 1622_._17_._peg_._480 or 1622_._17_._peg_._632) or (1622_._17_._peg_._1295 or 1622_._17_._peg_._481 or 1622_._17_._peg_._635) or (1622_._17_._peg_._1032 or 1622_._17_._peg_._1290 or 1622_._17_._peg_._1299 or 1622_._17_._peg_._627 or 1622_._17_._peg_._629 or 1622_._17_._peg_._631 or 1622_._17_._peg_._642 or 1622_._17_._peg_._661 or 1622_._17_._peg_._88).
- H2O [cytosol] + ATP [cytosol] + ala-L-Thr-L [extracellular] → ADP [cytosol] + Phosphate [cytosol] + H+ [cytosol] + ala-L-Thr-L [cytosol]. Dipeptide transport via ABC system (ala-thr) (EC 3.A.1.5.-), encoded by (1622_._17_._peg_._1296 or 1622_._17_._peg_._482 or 1622_._17_._peg_._634) or (1622_._17_._peg_._1298 or 1622_._17_._peg_._480 or 1622_._17_._peg_._632) or (1622_._17_._peg_._1295 or 1622_._17_._peg_._481 or 1622_._17_._peg_._635) or (1622_._17_._peg_._1032 or 1622_._17_._peg_._1290 or 1622_._17_._peg_._1299 or 1622_._17_._peg_._627 or 1622_._17_._peg_._629 or 1622_._17_._peg_._631 or 1622_._17_._peg_._642 or 1622_._17_._peg_._661 or 1622_._17_._peg_._88).
- H2O [cytosol] + ATP [cytosol] + ala-L-glu-L [extracellular] → ADP [cytosol] + Phosphate [cytosol] + H+ [cytosol] + ala-L-glu-L [cytosol]. Dipeptide transport via ABC system (ala-glu) (EC 3.A.1.5.-), encoded by (1622_._17_._peg_._1296 or 1622_._17_._peg_._482 or 1622_._17_._peg_._634) or (1622_._17_._peg_._1298 or 1622_._17_._peg_._480 or 1622_._17_._peg_._632) or (1622_._17_._peg_._1295 or 1622_._17_._peg_._481 or 1622_._17_._peg_._635) or (1622_._17_._peg_._1032 or 1622_._17_._peg_._1290 or 1622_._17_._peg_._1299 or 1622_._17_._peg_._627 or 1622_._17_._peg_._629 or 1622_._17_._peg_._631 or 1622_._17_._peg_._642 or 1622_._17_._peg_._661 or 1622_._17_._peg_._88).
- Phosphoenolpyruvate [cytosol] + Salicin [extracellular] ⇌ Pyruvate [cytosol] + Salicin-6P [cytosol]. salicin transport via PEP:Pyr PTS, encoded by (1622_._17_._peg_._1594 or 1622_._17_._peg_._92) and (1622_._17_._peg_._1594 or 1622_._17_._peg_._92) and (1622_._17_._peg_._1594 or 1622_._17_._peg_._92) and 1622_._17_._peg_._1346.
- Phosphoenolpyruvate [cytosol] + GLUM [extracellular] ⇌ Pyruvate [cytosol] + D-Glucosamine phosphate [cytosol]. D-glucosamine transport via PEP:Pyr PTS, encoded by 1622_._17_._peg_._1346.
- Phosphoenolpyruvate [cytosol] + D-Fructose [extracellular] ⇌ Pyruvate [cytosol] + D-fructose-1-phosphate [cytosol]. D-fructose transport via PEP:Pyr PTS, encoded by 1622_._17_._peg_._1346 and 1622_._17_._peg_._1443 and 1622_._17_._peg_._1443 and 1622_._17_._peg_._1443.
- Phosphoenolpyruvate [cytosol] + D-Mannitol [extracellular] ⇌ Pyruvate [cytosol] + D-mannitol-1-phosphate [cytosol]. mannitol transport via PEP:Pyr PTS, encoded by 1622_._17_._peg_._1346 and 1622_._17_._peg_._1498 and 1622_._17_._peg_._1499 and 1622_._17_._peg_._1499.
- Phosphoenolpyruvate [cytosol] + Maltose [extracellular] ⇌ Pyruvate [cytosol] + maltose-6-phosphate [cytosol]. maltose transport via PEP:Pyr PTS, encoded by 1622_._17_._peg_._1346 and 1622_._17_._peg_._1561 and 1622_._17_._peg_._1561.
- Phosphoenolpyruvate [cytosol] + Sucrose [extracellular] ⇌ Pyruvate [cytosol] + 6-Phosphosucrose [cytosol]. sucrose transport via PEP:Pyr PTS, encoded by 1622_._17_._peg_._1346 and 1622_._17_._peg_._1553 and 1622_._17_._peg_._1553.
- Phosphoenolpyruvate [cytosol] + Dulcose [extracellular] ⇌ Pyruvate [cytosol] + Galactitol 1-phosphate [cytosol]. Galactitol transport via PEP:Pyr PTS, encoded by 1622_._17_._peg_._1108 and 1622_._17_._peg_._1109 and 1622_._17_._peg_._1110 and 1622_._17_._peg_._1346.
- Phosphoenolpyruvate [cytosol] + N-Acetyl-D-glucosamine [extracellular] ⇌ Pyruvate [cytosol] + N-Acetyl-D-glucosamine 6-phosphate [cytosol]. N-Acetyl-D-glucosamine transport via PEP:Pyr PTS, encoded by 1622_._17_._peg_._1346.
- Phosphoenolpyruvate [cytosol] + Ursin [extracellular] ⇌ Pyruvate [cytosol] + Arbutin-6P [cytosol]. arbutin transport via PEP:Pyr PTS, encoded by (1622_._17_._peg_._1594 or 1622_._17_._peg_._92) and (1622_._17_._peg_._1594 or 1622_._17_._peg_._92) and (1622_._17_._peg_._1594 or 1622_._17_._peg_._92) and 1622_._17_._peg_._1346.
- Phosphoenolpyruvate [cytosol] + Sorbitol [extracellular] ⇌ Pyruvate [cytosol] + Sorbitol 6-phosphate [cytosol]. D-sorbitol transport via PEP:Pyr PTS, encoded by 1622_._17_._peg_._1346.
- Phosphoenolpyruvate [cytosol] + D-Mannose [extracellular] ⇌ Pyruvate [cytosol] + D-mannose-6-phosphate [cytosol]. D-mannose transport via PEP:Pyr PTS, encoded by 1622_._17_._peg_._309 or ((1622_._17_._peg_._306 or 1622_._17_._peg_._307) and (1622_._17_._peg_._306 or 1622_._17_._peg_._307) and 1622_._17_._peg_._1346 and 1622_._17_._peg_._308).
- D-Glucose [extracellular] + Phosphoenolpyruvate [cytosol] ⇌ Pyruvate [cytosol] + D-glucose-6-phosphate [cytosol]. D-glucose transport via PEP:Pyr PTS, encoded by 1622_._17_._peg_._1346 or (1622_._17_._peg_._1561 and 1622_._17_._peg_._1561).
- Phosphoenolpyruvate [cytosol] + TRHL [extracellular] ⇌ Pyruvate [cytosol] + Trehalose 6-phosphate [cytosol]. trehalose transport via PEP:Pyr PTS, encoded by 1622_._17_._peg_._1205 and 1622_._17_._peg_._1205 and 1622_._17_._peg_._1346.
- Phosphoenolpyruvate [cytosol] + CELB [extracellular] ⇌ Pyruvate [cytosol] + cellobiose 6-phoshate [cytosol]. cellobiose transport via PEP:Pyr PTS, encoded by ((1622_._17_._peg_._1119 or 1622_._17_._peg_._134 or 1622_._17_._peg_._1870) and (1622_._17_._peg_._1121 or 1622_._17_._peg_._132 or 1622_._17_._peg_._1867)) or (1622_._17_._peg_._1116 or 1622_._17_._peg_._133 or 1622_._17_._peg_._1869).
- H2O [cytosol] + ATP [cytosol] + Cd2+ [cytosol] → ADP [cytosol] + Phosphate [cytosol] + H+ [cytosol] + Cd2+ [extracellular]. Cadmium-translocating P-type ATPase (EC 3.6.3.3, 3.6.3.46, 3.A.3.-.-), encoded by 1622_._17_._peg_._112 or 1622_._17_._peg_._280 or 1622_._17_._peg_._438.
- H2O [cytosol] → H2O [extracellular]. H2Ot5, no gene assigned.
- L-Glutamate [extracellular] + Na+ [extracellular] ⇌ L-Glutamate [cytosol] + Na+ [cytosol]. Na+/glutamate symport, encoded by 1622_._17_._peg_._347.
- H+ [extracellular] + Glycerol-3-phosphate [extracellular] ⇌ H+ [cytosol] + Glycerol-3-phosphate [cytosol]. glycerol-3-phosphate transport in via proton symport, encoded by 1622_._17_._peg_._718.
- H+ [extracellular] + L-Arabinose [extracellular] ⇌ H+ [cytosol] + L-Arabinose [cytosol]. L-arabinose transport via proton symport, encoded by 1622_._17_._peg_._731.
- H2O [cytosol] + ATP [cytosol] + Cys-Gly [extracellular] → ADP [cytosol] + Phosphate [cytosol] + H+ [cytosol] + Cys-Gly [cytosol]. oligopeptide-transporting ATPase (EC 3.6.3.23, 3.A.1.5.-), encoded by (1622_._17_._peg_._1296 or 1622_._17_._peg_._482 or 1622_._17_._peg_._634) or (1622_._17_._peg_._1298 or 1622_._17_._peg_._480 or 1622_._17_._peg_._632) or (1622_._17_._peg_._1295 or 1622_._17_._peg_._481 or 1622_._17_._peg_._635) or (1622_._17_._peg_._1032 or 1622_._17_._peg_._1290 or 1622_._17_._peg_._1299 or 1622_._17_._peg_._627 or 1622_._17_._peg_._629 or 1622_._17_._peg_._631 or 1622_._17_._peg_._642 or 1622_._17_._peg_._661 or 1622_._17_._peg_._88).
- NH3 [extracellular] ⇌ NH3 [cytosol]. Ammonia transport via diffusion, encoded by 1622_._17_._peg_._585.
- H2O [cytosol] + ATP [cytosol] + Fe2+ [extracellular] → ADP [cytosol] + Phosphate [cytosol] + H+ [cytosol] + Fe2+ [cytosol]. iron (II) transport via ABC system, encoded by 1622_._17_._peg_._271 or 1622_._17_._peg_._272.
- Nicotinamide ribonucleotide [extracellular] ⇌ Nicotinamide ribonucleotide [cytosol]. NMN permease, encoded by 1622_._17_._peg_._1481.
- H2O [cytosol] + ATP [cytosol] + Gly-Met [extracellular] → ADP [cytosol] + Phosphate [cytosol] + H+ [cytosol] + Gly-Met [cytosol]. oligopeptide-transporting ATPase (EC 3.6.3.23, 3.A.1.5.-), encoded by (1622_._17_._peg_._1296 or 1622_._17_._peg_._482 or 1622_._17_._peg_._634) or (1622_._17_._peg_._1298 or 1622_._17_._peg_._480 or 1622_._17_._peg_._632) or (1622_._17_._peg_._1295 or 1622_._17_._peg_._481 or 1622_._17_._peg_._635) or (1622_._17_._peg_._1032 or 1622_._17_._peg_._1290 or 1622_._17_._peg_._1299 or 1622_._17_._peg_._627 or 1622_._17_._peg_._629 or 1622_._17_._peg_._631 or 1622_._17_._peg_._642 or 1622_._17_._peg_._661 or 1622_._17_._peg_._88).
- H2O [cytosol] + ATP [cytosol] + Phosphate [extracellular] ⇌ ADP [cytosol] + 2 Phosphate [cytosol] + H+ [cytosol]. phosphate-transporting ATPase (EC 3.6.3.27, 3.A.1.7.-, 7.3.2.1), encoded by (1622_._17_._peg_._1076 or 1622_._17_._peg_._1077) and 1622_._17_._peg_._1073 and 1622_._17_._peg_._1074 and 1622_._17_._peg_._1075.
- H2O [cytosol] + ATP [cytosol] + L-Methionine [extracellular] → ADP [cytosol] + Phosphate [cytosol] + L-Methionine [cytosol] + H+ [cytosol]. nonpolar-amino-acid-transporting ATPase (EC 3.6.3.22), encoded by 1622_._17_._peg_._414 and 1622_._17_._peg_._415.
- 0.5 O2 [cytosol] + 2.5 H+ [cytosol] + Ubiquinol-8 [cytosol] → H2O [cytosol] + 2.5 H+ [extracellular] + Ubiquinone-8 [cytosol]. cytochrome oxidase bo3 (ubiquinol-8: 2.5 protons), encoded by 1622_._17_._peg_._558 and 1622_._17_._peg_._559.
- H2O [cytosol] + ATP [cytosol] + Zn2+ [extracellular] → ADP [cytosol] + Phosphate [cytosol] + Zn2+ [cytosol] + H+ [cytosol]. zinc transport via ABC system (EC 3.A.1.15.-, 7.2.2.s), encoded by 1622_._17_._peg_._1527.
- H2O [cytosol] + ATP [cytosol] + ala-L-asp-L [extracellular] → ADP [cytosol] + Phosphate [cytosol] + H+ [cytosol] + ala-L-asp-L [cytosol]. oligopeptide-transporting ATPase (EC 3.6.3.23, 3.A.1.5.-), encoded by (1622_._17_._peg_._1296 or 1622_._17_._peg_._482 or 1622_._17_._peg_._634) or (1622_._17_._peg_._1298 or 1622_._17_._peg_._480 or 1622_._17_._peg_._632) or (1622_._17_._peg_._1295 or 1622_._17_._peg_._481 or 1622_._17_._peg_._635) or (1622_._17_._peg_._1032 or 1622_._17_._peg_._1290 or 1622_._17_._peg_._1299 or 1622_._17_._peg_._627 or 1622_._17_._peg_._629 or 1622_._17_._peg_._631 or 1622_._17_._peg_._642 or 1622_._17_._peg_._661 or 1622_._17_._peg_._88).
- H2O [cytosol] + ATP [cytosol] + Gly-Phe [extracellular] → ADP [cytosol] + Phosphate [cytosol] + H+ [cytosol] + Gly-Phe [cytosol]. Gly-Phe ABC transporters (EC 3.A.1.5.-), encoded by (1622_._17_._peg_._1296 or 1622_._17_._peg_._482 or 1622_._17_._peg_._634) or (1622_._17_._peg_._1298 or 1622_._17_._peg_._480 or 1622_._17_._peg_._632) or (1622_._17_._peg_._1295 or 1622_._17_._peg_._481 or 1622_._17_._peg_._635) or (1622_._17_._peg_._1032 or 1622_._17_._peg_._1290 or 1622_._17_._peg_._1299 or 1622_._17_._peg_._627 or 1622_._17_._peg_._629 or 1622_._17_._peg_._631 or 1622_._17_._peg_._642 or 1622_._17_._peg_._661 or 1622_._17_._peg_._88).
- H+ [extracellular] + D-Serine [extracellular] ⇌ H+ [cytosol] + D-Serine [cytosol]. D-serine transport via proton symport (EC 2.A.3.1.-), encoded by 1622_._17_._peg_._595 or 1622_._17_._peg_._794.
- L-Serine [extracellular] + H+ [extracellular] ⇌ L-Serine [cytosol] + H+ [cytosol]. SERt2 (EC 2.A.42.-.-), encoded by 1622_._17_._peg_._595 or 1622_._17_._peg_._794.
- H+ [extracellular] + Xylose [extracellular] ⇌ H+ [cytosol] + Xylose [cytosol]. D-xylose transport in via proton symport, encoded by 1622_._17_._peg_._731.
- H2O [cytosol] + ATP [cytosol] + Ferrichrome [extracellular] → ADP [cytosol] + Phosphate [cytosol] + H+ [cytosol] + Ferrichrome [cytosol]. ferrichrome transport via ABC system, encoded by 1622_._17_._peg_._363.
- H2O [cytosol] + ATP [cytosol] + D-Methionine [extracellular] → ADP [cytosol] + Phosphate [cytosol] + H+ [cytosol] + D-Methionine [cytosol]. D-methionine transport via ABC system (EC 7.4.2.j), encoded by 1622_._17_._peg_._414 and 1622_._17_._peg_._415.
- H2O [cytosol] + ATP [cytosol] + Butyro-betaine [extracellular] → ADP [cytosol] + Phosphate [cytosol] + H+ [cytosol] + Butyro-betaine [cytosol]. Butyro-betaine ABC transport, encoded by (1622_._17_._peg_._1683 or 1622_._17_._peg_._277) and (1622_._17_._peg_._1684 or 1622_._17_._peg_._278) and (1622_._17_._peg_._1685 or 1622_._17_._peg_._278).
- H2O [cytosol] + ATP [cytosol] + Gly-Cys [extracellular] → ADP [cytosol] + Phosphate [cytosol] + H+ [cytosol] + Gly-Cys [cytosol]. Gly-Cys ABC transporters (EC 3.A.1.5.-), encoded by (1622_._17_._peg_._1296 or 1622_._17_._peg_._482 or 1622_._17_._peg_._634) or (1622_._17_._peg_._1298 or 1622_._17_._peg_._480 or 1622_._17_._peg_._632) or (1622_._17_._peg_._1295 or 1622_._17_._peg_._481 or 1622_._17_._peg_._635) or (1622_._17_._peg_._1032 or 1622_._17_._peg_._1290 or 1622_._17_._peg_._1299 or 1622_._17_._peg_._627 or 1622_._17_._peg_._629 or 1622_._17_._peg_._631 or 1622_._17_._peg_._642 or 1622_._17_._peg_._661 or 1622_._17_._peg_._88).
- H+ [extracellular] + XAN [extracellular] ⇌ H+ [cytosol] + XAN [cytosol]. Xanthine ion-coupled transport (EC 2.A.40.-.-), encoded by 1622_._17_._peg_._1278.
- H2O [cytosol] + ATP [cytosol] + Gly-Gln [extracellular] → ADP [cytosol] + Phosphate [cytosol] + H+ [cytosol] + Gly-Gln [cytosol]. oligopeptide-transporting ATPase (EC 3.6.3.23, 3.A.1.5.-), encoded by (1622_._17_._peg_._1296 or 1622_._17_._peg_._482 or 1622_._17_._peg_._634) or (1622_._17_._peg_._1298 or 1622_._17_._peg_._480 or 1622_._17_._peg_._632) or (1622_._17_._peg_._1295 or 1622_._17_._peg_._481 or 1622_._17_._peg_._635) or (1622_._17_._peg_._1032 or 1622_._17_._peg_._1290 or 1622_._17_._peg_._1299 or 1622_._17_._peg_._627 or 1622_._17_._peg_._629 or 1622_._17_._peg_._631 or 1622_._17_._peg_._642 or 1622_._17_._peg_._661 or 1622_._17_._peg_._88).
- H+ [extracellular] + Riboflavin [extracellular] ⇌ H+ [cytosol] + Riboflavin [cytosol]. riboflavin transport in via proton symport, encoded by 1622_._17_._peg_._1250.
- H+ [extracellular] + D-Alanine [extracellular] ⇌ H+ [cytosol] + D-Alanine [cytosol]. D-alanine transport via proton symport (EC 2.A.3.1.-), encoded by (1622_._17_._peg_._595 or 1622_._17_._peg_._794) or (1622_._17_._peg_._595 or 1622_._17_._peg_._794).
- H+ [extracellular] + Galactose [extracellular] ⇌ H+ [cytosol] + Galactose [cytosol]. D-galactose transport in via proton symport, encoded by 1622_._17_._peg_._731.
- H2O [cytosol] + ATP [cytosol] + Mg [extracellular] → ADP [cytosol] + Phosphate [cytosol] + H+ [cytosol] + Mg [cytosol]. Mg2+-importing ATPase (EC 3.6.3.2, 7.2.2.m), no gene assigned.
- L-Lysine [extracellular] + H+ [extracellular] ⇌ L-Lysine [cytosol] + H+ [cytosol]. L-lysine reversible transport via proton symport, encoded by 1622_._17_._peg_._152.
- H2O [cytosol] + ATP [cytosol] + BET [extracellular] → ADP [cytosol] + Phosphate [cytosol] + H+ [cytosol] + BET [cytosol]. Glycine betaine transport via ABC system (EC 3.A.1.12.-), encoded by ((1622_._17_._peg_._1683 or 1622_._17_._peg_._277) and (1622_._17_._peg_._1684 or 1622_._17_._peg_._278) and (1622_._17_._peg_._1685 or 1622_._17_._peg_._278)) or (1622_._17_._peg_._1683 or 1622_._17_._peg_._277).
- H2O [cytosol] + ATP [cytosol] + Gly-Tyr [extracellular] → ADP [cytosol] + Phosphate [cytosol] + H+ [cytosol] + Gly-Tyr [cytosol]. Gly-Try ABC transporters (EC 3.A.1.5.-), encoded by (1622_._17_._peg_._1296 or 1622_._17_._peg_._482 or 1622_._17_._peg_._634) or (1622_._17_._peg_._1298 or 1622_._17_._peg_._480 or 1622_._17_._peg_._632) or (1622_._17_._peg_._1295 or 1622_._17_._peg_._481 or 1622_._17_._peg_._635) or (1622_._17_._peg_._1032 or 1622_._17_._peg_._1290 or 1622_._17_._peg_._1299 or 1622_._17_._peg_._627 or 1622_._17_._peg_._629 or 1622_._17_._peg_._631 or 1622_._17_._peg_._642 or 1622_._17_._peg_._661 or 1622_._17_._peg_._88).
- H2O [cytosol] + ATP [cytosol] + fe3 [extracellular] → ADP [cytosol] + Phosphate [cytosol] + H+ [cytosol] + fe3 [cytosol]. ATP phosphohydrolase (ferric-ion-transporting) (EC 3.6.3.30, 7.2.2.e), no gene assigned.
- H+ [cytosol] + Na+ [extracellular] ⇌ H+ [extracellular] + Na+ [cytosol]. Proton sodium antiport, encoded by 1622_._17_._peg_._660.
- H2O [cytosol] + ATP [cytosol] + ARSENOBETAINE [extracellular] → ADP [cytosol] + Phosphate [cytosol] + H+ [cytosol] + ARSENOBETAINE [cytosol]. arsenobetaine transport in via ABC system, encoded by (1622_._17_._peg_._1683 or 1622_._17_._peg_._277) and (1622_._17_._peg_._1684 or 1622_._17_._peg_._278) and (1622_._17_._peg_._1685 or 1622_._17_._peg_._278).
- H2O [cytosol] + ATP [cytosol] + L-Methionine S-oxide [extracellular] → ADP [cytosol] + Phosphate [cytosol] + H+ [cytosol] + L-Methionine S-oxide [cytosol]. L-methionine S-oxide transport via ABC system, encoded by 1622_._17_._peg_._414 and 1622_._17_._peg_._415.
- H2O [cytosol] + ATP [cytosol] + Hg2+ [cytosol] → ADP [cytosol] + Phosphate [cytosol] + H+ [cytosol] + Hg2+ [extracellular]. Mercury (Hg+2) ABC transporter, encoded by 1622_._17_._peg_._112 or 1622_._17_._peg_._280 or 1622_._17_._peg_._438.
- H2O [cytosol] + ATP [cytosol] + Ala-Leu [extracellular] → ADP [cytosol] + Phosphate [cytosol] + H+ [cytosol] + Ala-Leu [cytosol]. oligopeptide-transporting ATPase (EC 3.6.3.23, 3.A.1.5.-), encoded by (1622_._17_._peg_._1296 or 1622_._17_._peg_._482 or 1622_._17_._peg_._634) or (1622_._17_._peg_._1298 or 1622_._17_._peg_._480 or 1622_._17_._peg_._632) or (1622_._17_._peg_._1295 or 1622_._17_._peg_._481 or 1622_._17_._peg_._635) or (1622_._17_._peg_._1032 or 1622_._17_._peg_._1290 or 1622_._17_._peg_._1299 or 1622_._17_._peg_._627 or 1622_._17_._peg_._629 or 1622_._17_._peg_._631 or 1622_._17_._peg_._642 or 1622_._17_._peg_._661 or 1622_._17_._peg_._88).
- H2O [cytosol] + ATP [cytosol] + gly-asp-L [extracellular] → ADP [cytosol] + Phosphate [cytosol] + H+ [cytosol] + gly-asp-L [cytosol]. oligopeptide-transporting ATPase (EC 3.6.3.23), encoded by (1622_._17_._peg_._1296 or 1622_._17_._peg_._482 or 1622_._17_._peg_._634) or (1622_._17_._peg_._1298 or 1622_._17_._peg_._480 or 1622_._17_._peg_._632) or (1622_._17_._peg_._1295 or 1622_._17_._peg_._481 or 1622_._17_._peg_._635) or (1622_._17_._peg_._1032 or 1622_._17_._peg_._1290 or 1622_._17_._peg_._1299 or 1622_._17_._peg_._627 or 1622_._17_._peg_._629 or 1622_._17_._peg_._631 or 1622_._17_._peg_._642 or 1622_._17_._peg_._661 or 1622_._17_._peg_._88).
- 0.5 O2 [cytosol] + 2 H+ [cytosol] + Menaquinol 8 [cytosol] → H2O [cytosol] + 2 H+ [extracellular] + Menaquinone 8 [cytosol]. cytochrome oxidase bd (menaquinol-8: 2 protons), encoded by 1622_._17_._peg_._559 or 1622_._17_._peg_._558.
- H2O [cytosol] + ATP [cytosol] + D-Ribose [extracellular] → ADP [cytosol] + Phosphate [cytosol] + H+ [cytosol] + D-Ribose [cytosol]. monosaccharide-transporting ATPase (EC 3.6.3.17), encoded by 1622_._17_._peg_._300.
- H+ [extracellular] + HYXN [extracellular] ⇌ H+ [cytosol] + HYXN [cytosol]. Hypoxanthine ion-coupled transport, encoded by 1622_._17_._peg_._1366 or 1622_._17_._peg_._483.
- H2O [cytosol] + ATP [cytosol] + crotonobetaine [extracellular] → ADP [cytosol] + Phosphate [cytosol] + H+ [cytosol] + crotonobetaine [cytosol]. Crotono-betaine ABC transport, encoded by (1622_._17_._peg_._1683 or 1622_._17_._peg_._277) and (1622_._17_._peg_._1684 or 1622_._17_._peg_._278) and (1622_._17_._peg_._1685 or 1622_._17_._peg_._278).
- H2O [cytosol] + ATP [cytosol] + gly-pro-L [extracellular] → ADP [cytosol] + Phosphate [cytosol] + H+ [cytosol] + gly-pro-L [cytosol]. Dipeptide transport via ABC system (gly-pro-L) (EC 3.A.1.5.-), encoded by (1622_._17_._peg_._1296 or 1622_._17_._peg_._482 or 1622_._17_._peg_._634) or (1622_._17_._peg_._1298 or 1622_._17_._peg_._480 or 1622_._17_._peg_._632) or (1622_._17_._peg_._1295 or 1622_._17_._peg_._481 or 1622_._17_._peg_._635) or (1622_._17_._peg_._1032 or 1622_._17_._peg_._1290 or 1622_._17_._peg_._1299 or 1622_._17_._peg_._627 or 1622_._17_._peg_._629 or 1622_._17_._peg_._631 or 1622_._17_._peg_._642 or 1622_._17_._peg_._661 or 1622_._17_._peg_._88).
- H2O [cytosol] + ATP [cytosol] + Gly-Leu [extracellular] → ADP [cytosol] + Phosphate [cytosol] + H+ [cytosol] + Gly-Leu [cytosol]. Gly-Leu ABC transporters (EC 3.A.1.5.-), encoded by (1622_._17_._peg_._1296 or 1622_._17_._peg_._482 or 1622_._17_._peg_._634) or (1622_._17_._peg_._1298 or 1622_._17_._peg_._480 or 1622_._17_._peg_._632) or (1622_._17_._peg_._1295 or 1622_._17_._peg_._481 or 1622_._17_._peg_._635) or (1622_._17_._peg_._1032 or 1622_._17_._peg_._1290 or 1622_._17_._peg_._1299 or 1622_._17_._peg_._627 or 1622_._17_._peg_._629 or 1622_._17_._peg_._631 or 1622_._17_._peg_._642 or 1622_._17_._peg_._661 or 1622_._17_._peg_._88).
- H2O [cytosol] + ATP [cytosol] + BIOT [extracellular] → ADP [cytosol] + Phosphate [cytosol] + H+ [cytosol] + BIOT [cytosol]. Biotin ABC transporter, encoded by 1622_._17_._peg_._673.
- O2 [extracellular] ⇌ O2 [cytosol]. O2 transport via diffusion, no gene assigned.
- H2O [cytosol] + ATP [cytosol] + gly-glu-L [extracellular] → ADP [cytosol] + Phosphate [cytosol] + H+ [cytosol] + gly-glu-L [cytosol]. Dipeptide transport via ABC system (gly-glu), encoded by (1622_._17_._peg_._1296 or 1622_._17_._peg_._482 or 1622_._17_._peg_._634) or (1622_._17_._peg_._1298 or 1622_._17_._peg_._480 or 1622_._17_._peg_._632) or (1622_._17_._peg_._1295 or 1622_._17_._peg_._481 or 1622_._17_._peg_._635) or (1622_._17_._peg_._1032 or 1622_._17_._peg_._1290 or 1622_._17_._peg_._1299 or 1622_._17_._peg_._627 or 1622_._17_._peg_._629 or 1622_._17_._peg_._631 or 1622_._17_._peg_._642 or 1622_._17_._peg_._661 or 1622_._17_._peg_._88).
- H2O [cytosol] + ATP [cytosol] + Ala-Gln [extracellular] → ADP [cytosol] + Phosphate [cytosol] + H+ [cytosol] + Ala-Gln [cytosol]. oligopeptide-transporting ATPase (EC 3.6.3.23, 3.A.1.5.-), encoded by (1622_._17_._peg_._1296 or 1622_._17_._peg_._482 or 1622_._17_._peg_._634) or (1622_._17_._peg_._1298 or 1622_._17_._peg_._480 or 1622_._17_._peg_._632) or (1622_._17_._peg_._1295 or 1622_._17_._peg_._481 or 1622_._17_._peg_._635) or (1622_._17_._peg_._1032 or 1622_._17_._peg_._1290 or 1622_._17_._peg_._1299 or 1622_._17_._peg_._627 or 1622_._17_._peg_._629 or 1622_._17_._peg_._631 or 1622_._17_._peg_._642 or 1622_._17_._peg_._661 or 1622_._17_._peg_._88).
- H+ [extracellular] + Uracil [extracellular] ⇌ H+ [cytosol] + Uracil [cytosol]. Uracil permease (EC 2.A.40.-.-), encoded by 1622_._17_._peg_._685.
- H2O [cytosol] + ATP [cytosol] + met-L-ala-L [extracellular] → ADP [cytosol] + Phosphate [cytosol] + H+ [cytosol] + met-L-ala-L [cytosol]. Dipeptide transport via ABC system (met-ala) (EC 3.A.1.5.-), encoded by (1622_._17_._peg_._1296 or 1622_._17_._peg_._482 or 1622_._17_._peg_._634) or (1622_._17_._peg_._1298 or 1622_._17_._peg_._480 or 1622_._17_._peg_._632) or (1622_._17_._peg_._1295 or 1622_._17_._peg_._481 or 1622_._17_._peg_._635) or (1622_._17_._peg_._1032 or 1622_._17_._peg_._1290 or 1622_._17_._peg_._1299 or 1622_._17_._peg_._627 or 1622_._17_._peg_._629 or 1622_._17_._peg_._631 or 1622_._17_._peg_._642 or 1622_._17_._peg_._661 or 1622_._17_._peg_._88).
- H2O [cytosol] + ATP [cytosol] + gly-asn-L [extracellular] → ADP [cytosol] + Phosphate [cytosol] + H+ [cytosol] + gly-asn-L [cytosol]. Dipeptide transport via ABC system (gly-asn) (EC 3.A.1.5.-), encoded by (1622_._17_._peg_._1296 or 1622_._17_._peg_._482 or 1622_._17_._peg_._634) or (1622_._17_._peg_._1298 or 1622_._17_._peg_._480 or 1622_._17_._peg_._632) or (1622_._17_._peg_._1295 or 1622_._17_._peg_._481 or 1622_._17_._peg_._635) or (1622_._17_._peg_._1032 or 1622_._17_._peg_._1290 or 1622_._17_._peg_._1299 or 1622_._17_._peg_._627 or 1622_._17_._peg_._629 or 1622_._17_._peg_._631 or 1622_._17_._peg_._642 or 1622_._17_._peg_._661 or 1622_._17_._peg_._88).
- K+ [extracellular] ⇌ K+ [cytosol]. Potassium uptake (EC 1.A.1.-.-), encoded by 1622_._17_._peg_._611.
- H2O [cytosol] + ATP [cytosol] + Ala-His [extracellular] → ADP [cytosol] + Phosphate [cytosol] + H+ [cytosol] + Ala-His [cytosol]. oligopeptide-transporting ATPase (EC 3.6.3.23, 3.A.1.5.-), encoded by (1622_._17_._peg_._1296 or 1622_._17_._peg_._482 or 1622_._17_._peg_._634) or (1622_._17_._peg_._1298 or 1622_._17_._peg_._480 or 1622_._17_._peg_._632) or (1622_._17_._peg_._1295 or 1622_._17_._peg_._481 or 1622_._17_._peg_._635) or (1622_._17_._peg_._1032 or 1622_._17_._peg_._1290 or 1622_._17_._peg_._1299 or 1622_._17_._peg_._627 or 1622_._17_._peg_._629 or 1622_._17_._peg_._631 or 1622_._17_._peg_._642 or 1622_._17_._peg_._661 or 1622_._17_._peg_._88).
- CO2 [extracellular] ⇌ CO2 [cytosol]. CO2 transporter via diffusion, no gene assigned.
- Lanosterol [extracellular] → Lanosterol [cytosol]. ATP-dependent permease AUS1, no gene assigned.
- L-Tryptophan [extracellular] + H+ [extracellular] → L-Tryptophan [cytosol] + H+ [cytosol]. L-tryptophan transport in via proton symport (EC 2.A.3.1.-), no gene assigned.
- H2O [cytosol] + ATP [cytosol] + Heme [extracellular] → ADP [cytosol] + Phosphate [cytosol] + Heme [cytosol] + H+ [cytosol]. Heme transport via ABC system, no gene assigned.
- Mn2+ [extracellular] + H+ [extracellular] → Mn2+ [cytosol] + H+ [cytosol]. manganese transport in via proton symport (EC 2.A.55.-.-), no gene assigned.
- Sulfate [extracellular] + H+ [extracellular] → Sulfate [cytosol] + H+ [cytosol]. sulfate transport in via proton symport (EC 2.A.53.-.-), no gene assigned.
- H+ [extracellular] + Folate [extracellular] → H+ [cytosol] + Folate [cytosol]. folate transport via proton simport, no gene assigned.
- Menaquinone 7 [extracellular] → Menaquinone 7 [cytosol]. Menaquinone transport, no gene assigned.
- Cl- [extracellular] → Cl- [cytosol]. chlorideion transport out via diffusion, no gene assigned.
- H+ [extracellular] + ocdca [extracellular] → H+ [cytosol] + ocdca [cytosol]. Octadecanoate transport via proton symport, no gene assigned.
- Ca2+ [extracellular] + H+ [cytosol] → Ca2+ [cytosol] + H+ [extracellular]. calcium transport in/out via proton antiporter (EC 2.A.19.-.-), no gene assigned.
- CoA [extracellular] → CoA [cytosol]. CoA transporter, no gene assigned.
- H+ [extracellular] + L-Valine [extracellular] → H+ [cytosol] + L-Valine [cytosol]. L-valine transport in via proton symport, no gene assigned.
- H+ [extracellular] + Thiamin [extracellular] → H+ [cytosol] + Thiamin [cytosol]. Thiamine transporter, no gene assigned.
- Co2+ [extracellular] → Co2+ [cytosol]. cobalt transport in/out via permease (no H+), no gene assigned.
- L-Arginine [extracellular] + H+ [extracellular] → L-Arginine [cytosol] + H+ [cytosol]. ARGt2, no gene assigned.
- H+ [extracellular] + L-Isoleucine [extracellular] → H+ [cytosol] + L-Isoleucine [cytosol]. Branched chain amino acid:H+ symporter (Isoleucine), no gene assigned.
- H2O [cytosol] + ATP [cytosol] + Spermidine [extracellular] → ADP [cytosol] + Phosphate [cytosol] + H+ [cytosol] + Spermidine [cytosol]. spermidine transport via ABC system (EC 3.6.3.31), no gene assigned.
- H2O [cytosol] + ATP [cytosol] + Cu2+ [extracellular] → ADP [cytosol] + Phosphate [cytosol] + Cu2+ [cytosol] + H+ [cytosol]. Copper transport via ABC system, encoded by 1622_._17_._peg_._112 or 1622_._17_._peg_._280 or 1622_._17_._peg_._438.
- H2O [cytosol] + ATP [cytosol] + Cu2+ [cytosol] → ADP [cytosol] + Phosphate [cytosol] + Cu2+ [extracellular] + H+ [cytosol]. Copper-transporting ATPase (EC 3.6.3.-, 3.6.3.4, 3.A.3.-.-), encoded by 1622_._17_._peg_._112 or 1622_._17_._peg_._280 or 1622_._17_._peg_._438.

Genes: 1622_._17_._peg_._584, 1622_._17_._peg_._559, 1622_._17_._peg_._414, 1622_._17_._peg_._415, 1622_._17_._peg_._112, 1622_._17_._peg_._280, 1622_._17_._peg_._438, 1622_._17_._peg_._595, 1622_._17_._peg_._794, 1622_._17_._peg_._1296, 1622_._17_._peg_._482, 1622_._17_._peg_._634, 1622_._17_._peg_._1298, 1622_._17_._peg_._480, 1622_._17_._peg_._632, 1622_._17_._peg_._1295, 1622_._17_._peg_._481, 1622_._17_._peg_._635, 1622_._17_._peg_._1032, 1622_._17_._peg_._1290, 1622_._17_._peg_._1299, 1622_._17_._peg_._627, 1622_._17_._peg_._629, 1622_._17_._peg_._631, 1622_._17_._peg_._642, 1622_._17_._peg_._661, 1622_._17_._peg_._88, 1622_._17_._peg_._1594, 1622_._17_._peg_._92, 1622_._17_._peg_._1346, 1622_._17_._peg_._1443, 1622_._17_._peg_._347, 1622_._17_._peg_._718, 1622_._17_._peg_._731, 1622_._17_._peg_._1498, 1622_._17_._peg_._1499, 1622_._17_._peg_._585, 1622_._17_._peg_._271, 1622_._17_._peg_._272, 1622_._17_._peg_._1561, 1622_._17_._peg_._1481, 1622_._17_._peg_._1076, 1622_._17_._peg_._1077, 1622_._17_._peg_._1073, 1622_._17_._peg_._1074, 1622_._17_._peg_._1075, 1622_._17_._peg_._558, 1622_._17_._peg_._1527, 1622_._17_._peg_._1553, 1622_._17_._peg_._1108, 1622_._17_._peg_._1109, 1622_._17_._peg_._1110, 1622_._17_._peg_._363, 1622_._17_._peg_._1683, 1622_._17_._peg_._277, 1622_._17_._peg_._1684, 1622_._17_._peg_._278, 1622_._17_._peg_._1685, 1622_._17_._peg_._1278, 1622_._17_._peg_._1250, 1622_._17_._peg_._309, 1622_._17_._peg_._306, 1622_._17_._peg_._307, 1622_._17_._peg_._308, 1622_._17_._peg_._152, 1622_._17_._peg_._660, 1622_._17_._peg_._1205, 1622_._17_._peg_._300, 1622_._17_._peg_._1366, 1622_._17_._peg_._483, 1622_._17_._peg_._673, 1622_._17_._peg_._685, 1622_._17_._peg_._611, 1622_._17_._peg_._1119, 1622_._17_._peg_._134, 1622_._17_._peg_._1870, 1622_._17_._peg_._1121, 1622_._17_._peg_._132, 1622_._17_._peg_._1867, 1622_._17_._peg_._1116, 1622_._17_._peg_._133, 1622_._17_._peg_._1869

Subsystem: Transport